Nitrogen metabolism in Clostridioides difficile 630
Subsystem of Clostridium difficile 630 (csbl/Jenior_CdifficileGENRE_2021), a genome-scale metabolic model of Clostridioides difficile 630. It holds 3 reactions and 3 genes.
The model file names no subsystems; reactions are grouped by the subsystem or pathway that their identifiers have in BiGG, VMH, KEGG or MetaCyc, so a group may be only a fragment of its pathway.

reaction | equation | compartment | EC | gene rule | PMID
rxn00568_c: ammonium-hydroxide:NADP+ oxidoreductase | 3 NADH + 5 H+ + Nitrite → 2 H2O + 3 NAD + NH3 | cytosol | 1.6.6.-, 1.7.1.15, 1.7.1.4 | 272563_._8_._peg_._194 or 272563_._8_._peg_._195 | -
rxn00109_c: ammonia:NAD+ oxidoreductase | H2O + NAD + NH3 ⇌ NADH + 2 H+ + Hydroxylamine | cytosol | 1.7.1.10, 1.7.99.1 | 272563_._8_._peg_._2282 | -
rxn00569_c: Nitrite reductase (NAD(P)H) | 3 NADPH + 5 H+ + Nitrite → 2 H2O + 3 NADP + NH3 | cytosol | 1.7.1.4 | 272563_._8_._peg_._194 or 272563_._8_._peg_._195 | -